Skeletal Muscle ['T1(81358)'] (ACabbia/tissueModels-distance): Tyrosine, Tryptophan, and Phenylalanine Metabolism
Organism: an organism or community that the file does not name
3 reactions and 3 genes.
The model file names no subsystems; reactions are grouped by the subsystem or pathway that their identifiers have in BiGG, VMH, KEGG or MetaCyc, so a group may be only a fragment of its pathway.

reaction | equation | compartment | EC | gene rule | PMID
catalase A, peroxisomal | 2 hydrogen peroxide -> 2 H2O + dioxygen | peroxisome | 1.11.1.21, 1.11.1.6 | HGNC:1516 | -
phenylalanine transaminase | 2-oxoglutarate(2-) + L-phenylalanine <-> L-glutamate(1-) + keto-phenylpyruvate | cytoplasm | 2.6.1.1, 2.6.1.5, 2.6.1.57 | HGNC:4432 | -
tyrosine transaminase | 2-oxoglutarate(2-) + L-tyrosine <-> 3-(4-hydroxyphenyl)pyruvate + L-glutamate(1-) | cytoplasm | 2.6.1.1, 2.6.1.5, 2.6.1.57 | HGNC:11573 or HGNC:4432 | -

Genes: HGNC:1516, HGNC:4432, HGNC:11573